Glutathione metabolism in [Clostridium] hylemonae DSM 15053
Subsystem of . (ModelSEED/MicrobiomeNotebooks), a genome-scale metabolic model of [Clostridium] hylemonae DSM 15053. It holds 3 reactions and 7 genes.
The model file names no subsystems; reactions are grouped by the subsystem or pathway that their identifiers have in BiGG, VMH, KEGG or MetaCyc, so a group may be only a fragment of its pathway.

1. L-cysteinylglycine dipeptidase, EC 3.4.11.1, 3.4.11.2, 3.4.11.23
   H2O + Cys-Gly ⇌ Glycine + L-Cysteine  (cytosol)
   Genes: CNBDFB_05005 or CNBDFB_16010 or CNBDFB_03475 or CNBDFB_08855 or CNBDFB_15535

2. Glutathione:hydrogen-peroxide oxidoreductase, EC 1.11.1.9
   H2O2 + 2 GSH → 2 H2O + Oxidized glutathione  (cytosol)
   Genes: CNBDFB_09255

3. 5-oxo-L-proline amidohydrolase (ATP-hydrolysing), EC 3.5.2.9
   2 H2O + ATP + 5-Oxoproline → ADP + Phosphate + L-Glutamate + H+  (cytosol)
   Genes: CNBDFB_04985

Genes: CNBDFB_05005, CNBDFB_16010, CNBDFB_03475, CNBDFB_08855, CNBDFB_15535, CNBDFB_09255, CNBDFB_04985